One subsystem of JX_bin_29_pep (JianfengLiu1/Biohydrogen_GEMs_iMeta), a genome-scale metabolic model of an organism or community that the file does not name: 36 reactions and 25 genes.
The model file names no subsystems; reactions are grouped by the subsystem or pathway that their identifiers have in BiGG, VMH, KEGG or MetaCyc, so a group may be only a fragment of its pathway.

reaction | equation | compartment | EC | gene rule | PMID
1,3-propanediol dehydrogenase | 3-Hydroxypropanal + H+ + NADPH ⇌ 1,3-Propanediol + NADP+ | cytosol | - | JX_bin_29_GM000126 | -
Alcohol dehydrogenase (glycerol) | D-Glyceraldehyde + H+ + NADH ⇌ Glycerol + NAD+ | cytosol | 1.1.1.21, 1.1.1.72 | JX_bin_29_GM000323 | -
Glycerol kinase | ATP + Glycerol → ADP + Glycerol 3-phosphate + H+ | cytosol | 2.7.1.30 | JX_bin_29_GM000638 | -
L-arabinose isomerase | L-Arabinose ⇌ L-Ribulose | cytosol | 5.3.1.4, 5.3.1.5 | JX_bin_29_GM000235 | -
L-ribulokinase (L-ribulose) | ATP + L-Ribulose → ADP + H+ + L-Ribulose 5-phosphate | cytosol | 2.7.1.16 | JX_bin_29_GM000236 | -
L-ribulose-phosphate 4-epimerase | L-Ribulose 5-phosphate ⇌ D-Xylulose 5-phosphate | cytosol | 5.1.3.4 | JX_bin_29_GM000234 or JX_bin_29_GM000627 | -
3,5-cyclic-nucleotide phosphodiesterase | Cyclic diguanosine monophosphate + H2O → 5-Phosphoguanylyl(3->5)guanosine + H+ | cytosol | - | JX_bin_29_GM000210 or JX_bin_29_GM000784 | -
Deoxyribokinase | ATP + Deoxyribose → 2-Deoxy-D-ribose 5-phosphate + ADP + H+ | cytosol | 2.7.1.15 | JX_bin_29_GM000257 or JX_bin_29_GM000839 | -
Deoxyribose-phosphate aldolase | 2-Deoxy-D-ribose 5-phosphate → Acetaldehyde + Glyceraldehyde 3-phosphate | cytosol | 4.1.2.4 | JX_bin_29_GM000131 | -
Aldehyde dehydrogenase (acetaldehyde, NAD) | Acetaldehyde + H2O + NAD+ → Acetate + 2 H+ + NADH | cytosol | 1.2.1.3, 1.2.1.5 | JX_bin_29_GM000322 | -
Aldehyde dehydrogenase (acetaldehyde, NADP) | Acetaldehyde + H2O + NADP+ → Acetate + 2 H+ + NADPH | cytosol | 1.2.1.-, 1.2.1.4, 1.2.1.5 | JX_bin_29_GM000126 | -
Tagatose-bisphosphate aldolase | D-Tagatose 1,6-biphosphate ⇌ Dihydroxyacetone phosphate + Glyceraldehyde 3-phosphate | cytosol | 4.1.2.40 | JX_bin_29_GM000709 | -
Phosphopentomutase 2 (deoxyribose) | 2-Deoxy-D-ribose 1-phosphate ⇌ 2-Deoxy-D-ribose 5-phosphate | cytosol | 5.4.2.7 | JX_bin_29_GM000696 | -
A-galactosidase (melibiose) | H2O + Melibiose → D-Galactose + D-Glucose | cytosol | 3.2.1.22 | JX_bin_29_GM000565 | -
B-galactosidase | H2O + Lactose → D-Galactose + D-Glucose | cytosol | 3.2.1.108, 3.2.1.23 | JX_bin_29_GM000706 | -
Lactaldehyde dehydrogenase | H2O + L-Lactaldehyde + NAD+ → 2 H+ + L-Lactate + NADH | cytosol | 1.2.1.22 | JX_bin_29_GM000322 | -
Lacaldehyde reductase (S-propane-1,2-diol forming) | H+ + L-Lactaldehyde + NADH ⇌ (S)-Propane-1,2-diol + NAD+ | cytosol | 1.1.1.77 | JX_bin_29_GM000322 or JX_bin_29_GM000323 | -
Propanediol dehydratase | (S)-Propane-1,2-diol → H2O + Propanal | cytosol | 4.2.1.28 | - | -
Aldehyde dehydrogenase (propanal, NADP) | H2O + NADP+ + Propanal → 2 H+ + NADPH + Propionate (n-C3:0) | cytosol | - | JX_bin_29_GM000126 | -
Propionate kinase | ADP + Propanoyl phosphate ⇌ ATP + Propionate (n-C3:0) | cytosol | 2.7.2.15 | JX_bin_29_GM000792 | -
Maltodextrin glucosidase (maltoheptaose) | H2O + Maltoheptaose → D-Glucose + Maltohexaose | cytosol | 3.2.1.20 | JX_bin_29_GM000947 | -
Maltodextrin glucosidase (maltohexaose) | H2O + Maltohexaose → D-Glucose + Maltopentaose | cytosol | 3.2.1.20 | JX_bin_29_GM000947 | -
Maltodextrin glucosidase (maltopentaose) | H2O + Maltopentaose → D-Glucose + Maltotetraose | cytosol | 3.2.1.20, 3.2.1.74 | JX_bin_29_GM000947 | -
Maltodextrin glucosidase (maltotetraose) | H2O + Maltotetraose → D-Glucose + Maltotriose | cytosol | - | JX_bin_29_GM000947 | -
Maltodextrin glucosidase (maltotriose) | H2O + Maltotriose → D-Glucose + Maltose | cytosol | 3.2.1.20 | JX_bin_29_GM000947 | -
Maltodextrin phosphorylase (maltoheptaose) | Maltoheptaose + Phosphate ⇌ D-Glucose 1-phosphate + Maltohexaose | cytosol | 2.4.1.1 | - | -
Phosphoglucomutase | D-Glucose 1-phosphate ⇌ D-Glucose 6-phosphate | cytosol | 5.4.2.2, 5.4.2.5, 5.4.2.8 | JX_bin_29_GM000317 | -
Alpha,alpha-trehalose-phosphate synthase (UDP-forming) | D-Glucose 6-phosphate + UDPglucose → H+ + Alpha,alpha'-Trehalose 6-phosphate + UDP | cytosol | 2.4.1.15 | - | -
Trehalose-6-phosphate hydrolase | H2O + Alpha,alpha'-Trehalose 6-phosphate → D-Glucose 6-phosphate + D-Glucose | cytosol | 3.2.1.122, 3.2.1.93 | JX_bin_29_GM000947 | -
Phosphofructokinase | ATP + D-Tagatose 6-phosphate → ADP + H+ + D-Tagatose 1,6-biphosphate | cytosol | 2.7.1.11, 2.7.1.144, 2.7.1.56 | JX_bin_29_GM000161 | -
Phosphomannomutase | D-Mannose 1-phosphate ⇌ D-Mannose 6-phosphate | cytosol | 5.4.2.8 | JX_bin_29_GM000289 | -
Phosphopentomutase | Alpha-D-Ribose 1-phosphate ⇌ Alpha-D-Ribose 5-phosphate | cytosol | 5.4.2.2, 5.4.2.7 | JX_bin_29_GM000696 | -
Ribokinase | ATP + D-Ribose → ADP + H+ + Alpha-D-Ribose 5-phosphate | cytosol | 2.7.1.15 | JX_bin_29_GM000257 or JX_bin_29_GM000839 | -
UDPglucose 4-epimerase | UDPglucose ⇌ UDPgalactose | cytosol | 5.1.3.2 | JX_bin_29_GM000953 | -
Xylose isomerase | D-Xylose ⇌ D-Xylulose | cytosol | 5.3.1.5 | - | -
Xylulokinase | ATP + D-Xylulose → ADP + H+ + D-Xylulose 5-phosphate | cytosol | 2.7.1.17 | JX_bin_29_GM000220 or JX_bin_29_GM000707 | -

Genes: JX_bin_29_GM000126, JX_bin_29_GM000323, JX_bin_29_GM000322, JX_bin_29_GM000235, JX_bin_29_GM000210, JX_bin_29_GM000784, JX_bin_29_GM000257, JX_bin_29_GM000839, JX_bin_29_GM000131, JX_bin_29_GM000565, JX_bin_29_GM000638, JX_bin_29_GM000706, JX_bin_29_GM000947, JX_bin_29_GM000161, JX_bin_29_GM000317, JX_bin_29_GM000289, JX_bin_29_GM000792, JX_bin_29_GM000696, JX_bin_29_GM000236, JX_bin_29_GM000234, JX_bin_29_GM000627, JX_bin_29_GM000709, JX_bin_29_GM000953, JX_bin_29_GM000220, JX_bin_29_GM000707

Subsystem: Alternate Carbon Metabolism